# Cardiolipin Biosynthesis CL(i-12:0/i-14:0/19:0/i-24:0) (SMP0390045)

Organism: Homo sapiens
Category: Metabolite Pathway / Metabolic

## Description
Cardiolipin (CL) is an important component of the inner mitochondrial membrane where it constitutes about 20% of the total lipid composition. It is essential for the optimal function of numerous enzymes that are involved in mitochondrial energy metabolism (Wikipedia). Cardiolipin biosynthesis occurs mainly in the mitochondria, but there also exists an alternative synthesis route for CDP-diacylglycerol that takes place in the endoplasmic reticulum. This second route may supplement this pathway. All membrane-localized enzymes are coloured dark green in the image. First, dihydroxyacetone phosphate (or glycerone phosphate) from glycolysis is used by the cytosolic enzyme glycerol-3-phosphate dehydrogenase [NAD(+)] to synthesize sn-glycerol 3-phosphate. Second, the mitochondrial outer membrane enzyme glycerol-3-phosphate acyltransferase esterifies an acyl-group to the sn-1 position of sn-glycerol 3-phosphate to form 1-acyl-sn-glycerol 3-phosphate (lysophosphatidic acid or LPA). Third, the enzyme 1-acyl-sn-glycerol-3-phosphate acyltransferase converts LPA into phosphatidic acid (PA or 1,2-diacyl-sn-glycerol 3-phosphate) by esterifying an acyl-group to the sn-2 position of the glycerol backbone. PA is then transferred to the inner mitochondrial membrane to continue cardiolipin synthesis. Fourth, magnesium-dependent phosphatidate cytidylyltransferase catalyzes the conversion of PA into CDP-diacylglycerol. Fifth, CDP-diacylglycerol--glycerol-3-phosphate 3-phosphatidyltransferase synthesizes phosphatidylglycerophosphate (PGP). Sixth, phosphatidylglycerophosphatase and protein-tyrosine phosphatase dephosphorylates PGP to form phosphatidylglycerol (PG). Last, cardiolipin synthase catalyzes the synthesis of cardiolipin by transferring a phosphatidyl group from a second CDP-diacylglycerol to PG. It requires a divalent metal cation cofactor.

## Reactions among these elements
1. Dihydroxyacetone phosphate + NADH => Glycerol 3-phosphate + NAD; enzyme: Glycerol-3-phosphate dehydrogenase [NAD(+)], cytoplasmic (GPD1)
2. Isododecanoyl-CoA + Glycerol 3-phosphate => Coenzyme A + LysoPA(i-12:0/0:0); enzyme: Glycerol-3-phosphate acyltransferase (GPAM)
3. LysoPA(i-12:0/0:0) + Isotetradecanoyl-CoA => PA(i-12:0/i-14:0) + Coenzyme A; enzyme: 1-Acyl-sn-glycerol-3-phosphate acyltransferase epsilon (AGPAT5)
4. Cytidine triphosphate + PA(i-12:0/i-14:0) => Pyrophosphate + CDP-DG(i-12:0/i-14:0); enzyme: Phosphatidate cytidylyltransferase 2 (CDS2)
5. CDP-DG(i-12:0/i-14:0) + Glycerol 3-phosphate => PGP(i-12:0/i-14:0) + Cytidine monophosphate; enzyme: CDP-diacylglycerol--glycerol-3-phosphate 3-phosphatidyltransferase, mitochondrial (PGS1)

## Proteins
Glycerol-3-phosphate dehydrogenase [NAD(+)], cytoplasmic (GPD1, P21695); 1-Acyl-sn-glycerol-3-phosphate acyltransferase epsilon (AGPAT5, Q9NUQ2); Phosphatidate cytidylyltransferase 2 (CDS2, O95674); CDP-diacylglycerol--glycerol-3-phosphate 3-phosphatidyltransferase, mitochondrial (PGS1, Q32NB8); Phosphatidylglycerophosphatase and protein-tyrosine phosphatase 1 (PTPMT1, Q8WUK0); Cardiolipin synthase (CRLS1, Q9UJA2); Glycerol-3-phosphate acyltransferase

## Genes in the diagram
GPAM

## Metabolites
CDP-DG(i-12:0/i-14:0); Coenzyme A; Cytidine monophosphate; Cytidine triphosphate; Dihydroxyacetone phosphate; Glycerol 3-phosphate; Hydrogen Ion; Isododecanoyl-CoA; Isotetradecanoyl-CoA; LysoPA(i-12:0/0:0); NAD; NADH; PA(i-12:0/i-14:0); PG(16:0/16:0); PGP(i-12:0/i-14:0); Phosphate; Pyrophosphate; Water

## References
PMID 16678169, PMID 21173190, PMID 22409430, PMID 16460752, PMID 24549054, PMID 7772607, PMID 14702039, PMID 17974005